A KEGG organism pathway
Organism: Mannheimia haemolytica USDA-ARS-USMARC-184 (Prokaryotes > Bacteria > other Gammaproteobacteria > Mannheimia)
Projected from a reference pathway through KEGG orthologs, so not all of it need apply to this organism.

Reaction sequence 1:
1. D-Galactose <=> alpha-D-Galactose (R10619, EC 5.1.3.3). Catalysed by aldose 1-epimerase: B824_7470.
2. alpha-D-Galactose => alpha-D-Galactose 1-phosphate. ATP + alpha-D-Galactose <=> ADP + alpha-D-Galactose 1-phosphate (R01092, EC 2.7.1.6). Catalysed by galactokinase: galK (B824_7460).
3. alpha-D-Galactose 1-phosphate + UDP-glucose <=> UDP-alpha-D-galactose + D-Glucose 1-phosphate. UDP-glucose + alpha-D-Galactose 1-phosphate <=> D-Glucose 1-phosphate + UDP-alpha-D-galactose (R00955, EC 2.7.7.12). Catalysed by UDPglucose--hexose-1-phosphate uridylyltransferase: B824_14000, galT (B824_7450).
4. UDP-alpha-D-galactose <=> UDP-glucose. UDP-glucose <=> UDP-alpha-D-galactose (R00291, EC 5.1.3.2). Catalysed by UDP-glucose 4-epimerase: galE (B824_6690).

Further reactions:
* UDP-alpha-D-galactose <=> UDP-alpha-D-galactofuranose (R00505, EC 5.4.99.9). Catalysed by UDP-galactopyranose mutase: glf (B824_22440).
* D-Tagatose 6-phosphate <=> D-Tagatose 1,6-bisphosphate. D-Tagatose 6-phosphate + ATP <=> D-Tagatose 1,6-bisphosphate + ADP (R03236, EC 2.7.1.11). Catalysed by 6-phosphofructokinase 1: pfkA (B824_17310).
* D-Tagatose 6-phosphate <=> D-Tagatose 1,6-bisphosphate. CTP + D-Tagatose 6-phosphate <=> CDP + D-Tagatose 1,6-bisphosphate (R03237, EC 2.7.1.11). Catalysed by 6-phosphofructokinase 1: pfkA.
* D-Tagatose 6-phosphate <=> D-Tagatose 1,6-bisphosphate. UTP + D-Tagatose 6-phosphate <=> UDP + D-Tagatose 1,6-bisphosphate (R03238, EC 2.7.1.11). Catalysed by 6-phosphofructokinase 1: pfkA.
* D-Tagatose 6-phosphate <=> D-Tagatose 1,6-bisphosphate. ITP + D-Tagatose 6-phosphate <=> IDP + D-Tagatose 1,6-bisphosphate (R03239, EC 2.7.1.11). Catalysed by 6-phosphofructokinase 1: pfkA.
* Lactose => alpha-D-Glucose + D-Galactose. Lactose + H2O <=> alpha-D-Glucose + D-Galactose (R01678, EC 3.2.1.23). Catalysed by beta-galactosidase: B824_5690.
* Galactan => D-Galactose. Galactan + H2O <=> D-Galactose + Galactan (R01105, EC 3.2.1.23). Catalysed by beta-galactosidase: B824_5690.
* Sucrose => D-Glucose + D-Fructose. Sucrose + H2O <=> D-Fructose + D-Glucose (R00801, EC 3.2.1.20, 3.2.1.26). Catalysed by alpha-glucosidase: B824_1870; beta-fructofuranosidase: B824_22570.
* Raffinose => Melibiose. Raffinose + H2O <=> Melibiose + D-Fructose (R02410, EC 3.2.1.26). Catalysed by beta-fructofuranosidase: B824_22570.
* Stachyose => D-Gal alpha 1->6D-Gal alpha 1->6D-Glucose. Stachyose + H2O <=> D-Gal alpha 1->6D-Gal alpha 1->6D-Glucose + D-Fructose (R03635, EC 3.2.1.26). Catalysed by beta-fructofuranosidase: B824_22570.
* D-Glucose 1-phosphate <=> UDP-glucose. UTP + D-Glucose 1-phosphate <=> Diphosphate + UDP-glucose (R00289, EC 2.7.7.9). Catalysed by UTP--glucose-1-phosphate uridylyltransferase: galU (B824_11940).

Name of this pathway: Galactose metabolism - Mannheimia haemolytica USDA-ARS-USMARC-184
KEGG pathway mhat00052
Class: Metabolism > Carbohydrate metabolism

Modules complete in this genome:
* Galactose degradation, Leloir pathway, galactose => alpha-D-glucose-1P (M00632)
* UDP-Gal biosynthesis, Gal => UDP-Gal (M00554)
* UDP-Galf biosynthesis, UDP-Glc => UDP-Galf (M01004)
